Ethylbenzene degradation in Legionella longbeachae serogroup 1 (strain NSW150)
Subsystem of Path2Models BMID000000140243, a genome-scale metabolic model of Legionella longbeachae serogroup 1 (strain NSW150). It holds 1 reaction and 1 gene.
The model assigns no subsystems; reactions are grouped by the KEGG pathway of their KEGG reaction, so a group may be only a fragment of its pathway. Arrows are two-way because the pipeline did not curate directions.

1. R05506 (MNXR59866_i), EC 2.3.1.-, 2.3.1.16
   CoA + 3-oxo-3-phenylpropionyl-CoA <-> acetyl-CoA(4-) + benzoyl-CoA  (intracellular)
   Genes: LLO_RS11830 [LLO_2330]